Carnitine shuttle (mitochondrial) in Homo sapiens
Subsystem of blankName (saracardoso/Metabolic_Models), a genome-scale metabolic model of Homo sapiens. It holds 112 reactions and 8 genes.

1. MAR00161, EC 2.3.1.7
   CoA + O-butanoylcarnitine <-> butyryl-CoA + L-carnitine  (mitochondria)
   Genes: CRAT or CPT2
   Evidence: PMID 12133002, 4475632, 5810070

2. MAR00160
   L-carnitine [cytosol] + O-butanoylcarnitine [mitochondria] <-> L-carnitine [mitochondria] + O-butanoylcarnitine [cytosol]
   Genes: SLC25A20
   Evidence: PMID 14598172, 18406340, 6361812, 8132483, 1735445, 1988962, 2351134, 2355017, 7892212

3. MAR00162
   L-carnitine [mitochondria] + L-octanoylcarnitine [cytosol] <-> L-carnitine [cytosol] + L-octanoylcarnitine [mitochondria]
   Genes: SLC25A20
   Evidence: PMID 14598172, 18406340, 6361812, 8132483, 1735445, 1988962, 2351134, 2355017, 7892212

4. MAR02596
   L-carnitine [cytosol] + O-propanoylcarnitine [mitochondria] -> L-carnitine [mitochondria] + O-propanoylcarnitine [cytosol]
   Genes: SLC25A20 or SLC25A29
   Evidence: PMID 14598172, 18406340, 6361812, 8132483, 1735445, 1988962, 2351134, 2355017, 7892212 Closed in the default model.

5. MAR00163, EC 2.3.1.137
   CoA + L-octanoylcarnitine <-> L-carnitine + octanoyl-CoA  (mitochondria)
   Genes: CROT
   Evidence: PMID 1735445, 1988962, 2355017, 6361812, 7892212
   KEGG R03779; MetaNetX MNXR108416, MNXR96425

6. MAR02592
   L-carnitine [mitochondria] + O-acetylcarnitine [cytosol] -> L-carnitine [cytosol] + O-acetylcarnitine [mitochondria]
   Genes: SLC25A20 or SLC25A29
   Evidence: PMID 14598172, 18406340, 6361812, 8132483, 1735445, 1988962, 2351134, 2355017, 7892212
   MetaNetX MNXR96898 Closed in the default model.

7. MAR02603
   dodecanoylcarnitine [mitochondria] + L-carnitine [cytosol] -> dodecanoylcarnitine [cytosol] + L-carnitine [mitochondria]
   Genes: SLC22A9 or SLC22A1 or SLC25A20 or SLC25A29 or SLC22A4 Closed in the default model.

8. MAR02593, EC 2.3.1.7
   CoA + O-acetylcarnitine <-> acetyl-CoA + L-carnitine  (mitochondria)
   Genes: CRAT or CPT2
   Evidence: PMID 14598172, 2351134, 6361812, 8132483
   KEGG R02396; MetaNetX MNXR96926

9. MAR02598, EC 2.3.1.7
   CoA + O-propanoylcarnitine <-> L-carnitine + propanoyl-CoA  (mitochondria)
   Genes: CRAT or CPT2
   Evidence: PMID 12133002, 4475632, 5810070
   MetaNetX MNXR96409

10. MAR02600
   L-carnitine [mitochondria] + malonyl-carnitin [cytosol] -> L-carnitine [cytosol] + malonyl-carnitin [mitochondria]
   Genes: SLC22A9 or SLC22A1 or SLC25A20 or SLC25A29 or SLC22A4
   Evidence: PMID 14598172, 18406340, 6361812, 8132483, 1735445, 1988962, 2351134, 2355017, 7892212 Closed in the default model.

11. MAR02606
   L-carnitine [cytosol] + tridecanoylcarnitine [mitochondria] -> L-carnitine [mitochondria] + tridecanoylcarnitine [cytosol]
   Genes: SLC22A9 or SLC22A1 or SLC25A20 or SLC25A29 or SLC22A4 Closed in the default model.

12. MAR02612
   L-carnitine [cytosol] + tetradecenoylcarnitine(5) [mitochondria] <-> L-carnitine [mitochondria] + tetradecenoylcarnitine(5) [cytosol]
   Genes: SLC22A9 or SLC22A1 or SLC25A20 or SLC25A29 or SLC22A4

13. MAR02613, EC 2.3.1.7
   (9E)-tetradecenoyl-CoA + L-carnitine -> CoA + tetradecenoylcarnitine(5)  (mitochondria)
   Genes: CRAT or CPT2 Closed in the default model.

14. MAR02618, EC 2.3.1.7
   (7Z)-tetradecenoyl-CoA + L-carnitine -> CoA + tetradecenoylcarnitine(7)  (mitochondria)
   Genes: CRAT or CPT2 Closed in the default model.

15. MAR02616
   L-carnitine [cytosol] + tetradecenoylcarnitine(7) [mitochondria] -> L-carnitine [mitochondria] + tetradecenoylcarnitine(7) [cytosol]
   Genes: SLC22A9 or SLC22A1 or SLC25A20 or SLC25A29 or SLC22A4 Closed in the default model.

16. MAR02621
   L-carnitine [cytosol] + tetradecenoylcarnitine(9) [mitochondria] <-> L-carnitine [mitochondria] + tetradecenoylcarnitine(9) [cytosol]
   Genes: SLC22A9 or SLC22A1 or SLC25A20 or SLC25A29 or SLC22A4

17. MAR02622, EC 2.3.1.7
   5-tetradecenoyl-CoA + L-carnitine <-> CoA + tetradecenoylcarnitine(9)  (mitochondria)
   Genes: CRAT or CPT2

18. MAR02624
   L-carnitine [cytosol] + pentadecanoylcarnitine [mitochondria] <-> L-carnitine [mitochondria] + pentadecanoylcarnitine [cytosol]
   Genes: SLC22A9 or SLC22A1 or SLC25A20 or SLC25A29 or SLC22A4

19. MAR02625, EC 2.3.1.7
   CoA + pentadecanoylcarnitine <-> L-carnitine + pentadecanoyl-CoA  (mitochondria)
   Genes: CRAT or CPT2

20. MAR02630, EC 2.3.1.7
   CoA + L-palmitoylcarnitine <-> L-carnitine + palmitoyl-CoA  (mitochondria)
   Genes: CRAT or CPT2
   Evidence: PMID 1735445, 1988962, 2355017, 6361812, 7892212, 7711730
   KEGG R01923; MetaNetX MNXR107232, MNXR96384

21. MAR02635, EC 2.3.1.7
   7-hexadecenoyl-CoA + L-carnitine -> CoA + hexadecenoylcarnitine(9)  (mitochondria)
   Genes: CRAT or CPT2 Closed in the default model.

22. MAR02634
   hexadecenoylcarnitine(9) [mitochondria] + L-carnitine [cytosol] -> hexadecenoylcarnitine(9) [cytosol] + L-carnitine [mitochondria]
   Genes: SLC22A9 or SLC22A1 or SLC25A20 or SLC25A29 or SLC22A4 Closed in the default model.

23. MAR02638
   L-carnitine [cytosol] + palmitoleoyl-carnitine [mitochondria] <-> L-carnitine [mitochondria] + palmitoleoyl-carnitine [cytosol]
   Genes: SLC22A9 or SLC22A1 or SLC25A20 or SLC25A29 or SLC22A4
   Evidence: PMID 14598172, 18406340, 6361812, 8132483, 1735445, 1988962, 2351134, 2355017, 7892212

24. MAR02646, EC 2.3.1.7
   CoA + heptadecanoylcarnitine <-> heptadecanoyl-CoA + L-carnitine  (mitochondria)
   Genes: CRAT or CPT2

25. MAR02650, EC 2.3.1.7
   (10Z)-heptadecenoyl-CoA + L-carnitine -> CoA + heptadecenoylcarnitine(7)  (mitochondria)
   Genes: CRAT or CPT2 Closed in the default model.

26. MAR02649
   heptadecenoylcarnitine(7) [mitochondria] + L-carnitine [cytosol] -> heptadecenoylcarnitine(7) [cytosol] + L-carnitine [mitochondria]
   Genes: SLC22A9 or SLC22A1 or SLC25A20 or SLC25A29 or SLC22A4 Closed in the default model.

27. MAR02653, EC 2.3.1.7
   9-heptadecenoyl-CoA + L-carnitine -> CoA + heptadecenoylcarnitine(8)  (mitochondria)
   Genes: CRAT or CPT2 Closed in the default model.

28. MAR02652
   heptadecenoylcarnitine(8) [mitochondria] + L-carnitine [cytosol] -> heptadecenoylcarnitine(8) [cytosol] + L-carnitine [mitochondria]
   Genes: SLC22A9 or SLC22A1 or SLC25A20 or SLC25A29 or SLC22A4 Closed in the default model.

29. MAR02656, EC 2.3.1.7
   CoA + stearoylcarnitine <-> L-carnitine + stearoyl-CoA  (mitochondria)
   Genes: CRAT or CPT2

30. MAR02659, EC 2.3.1.7
   (13Z)-octadecenoyl-CoA + L-carnitine -> CoA + octadecenoylcarnitine(5)  (mitochondria)
   Genes: CRAT or CPT2 Closed in the default model.

31. MAR02658
   L-carnitine [cytosol] + octadecenoylcarnitine(5) [mitochondria] -> L-carnitine [mitochondria] + octadecenoylcarnitine(5) [cytosol]
   Genes: SLC22A9 or SLC22A1 or SLC25A20 or SLC25A29 or SLC22A4 Closed in the default model.

32. MAR02667
   (9E)-octadecenoylcarnitine [cytosol] + L-carnitine [mitochondria] -> (9E)-octadecenoylcarnitine [mitochondria] + L-carnitine [cytosol]
   Genes: SLC22A9 or SLC22A1 or SLC25A20 or SLC25A29 or SLC22A4 Closed in the default model.

33. MAR02609
   L-carnitine [cytosol] + tetradecanoylcarnitine [mitochondria] -> L-carnitine [mitochondria] + tetradecanoylcarnitine [cytosol]
   Genes: SLC22A9 or SLC22A1 or SLC25A20 or SLC25A29 or SLC22A4 Closed in the default model.

34. MAR02668, EC 2.3.1.7
   (9E)-octadecenoyl-CoA + L-carnitine -> (9E)-octadecenoylcarnitine + CoA  (mitochondria)
   Genes: CRAT or CPT2 Closed in the default model.

35. MAR02671, EC 2.3.1.7
   (7Z)-octadecenoyl-CoA + L-carnitine -> CoA + octadecenoylcarnitine(11)  (mitochondria)
   Genes: CRAT or CPT2 Closed in the default model.

36. MAR02670
   L-carnitine [cytosol] + octadecenoylcarnitine(11) [mitochondria] -> L-carnitine [mitochondria] + octadecenoylcarnitine(11) [cytosol]
   Genes: SLC22A9 or SLC22A1 or SLC25A20 or SLC25A29 or SLC22A4 Closed in the default model.

37. MAR02673
   (6Z,9Z)-octadecadienoylcarnitine [cytosol] + L-carnitine [mitochondria] -> (6Z,9Z)-octadecadienoylcarnitine [mitochondria] + L-carnitine [cytosol]
   Genes: SLC22A9 or SLC22A1 or SLC25A20 or SLC25A29 or SLC22A4 Closed in the default model.

38. MAR02674, EC 2.3.1.7
   (6Z,9Z)-octadecadienoyl-CoA + L-carnitine <-> (6Z,9Z)-octadecadienoylcarnitine + CoA  (mitochondria)
   Genes: CRAT or CPT2

39. MAR02629
   L-carnitine [cytosol] + L-palmitoylcarnitine [mitochondria] -> L-carnitine [mitochondria] + L-palmitoylcarnitine [cytosol]
   Genes: SLC22A9 or SLC22A1 or SLC25A20 or SLC25A29 or SLC22A4
   Evidence: PMID 14598172, 18406340, 6361812, 8132483, 1735445, 1988962, 2351134, 2355017, 7892212, 9399886 Closed in the default model.

40. MAR02679
   eicosanoylcarnitine [mitochondria] + L-carnitine [cytosol] <-> eicosanoylcarnitine [cytosol] + L-carnitine [mitochondria]
   Genes: SLC22A9 or SLC22A1 or SLC25A20 or SLC25A29 or SLC22A4

41. MAR02682
   eicosenoylcarnitine(7) [mitochondria] + L-carnitine [cytosol] <-> eicosenoylcarnitine(7) [cytosol] + L-carnitine [mitochondria]
   Genes: SLC22A9 or SLC22A1 or SLC25A20 or SLC25A29 or SLC22A4

42. MAR02683, EC 2.3.1.7
   (13Z)-eicosenoyl-CoA + L-carnitine <-> CoA + eicosenoylcarnitine(7)  (mitochondria)
   Genes: CRAT or CPT2

43. MAR02686, EC 2.3.1.7
   (11Z)-eicosenoyl-CoA + L-carnitine -> CoA + eicosenoylcarnitine(9)  (mitochondria)
   Genes: CRAT or CPT2 Closed in the default model.

44. MAR02685
   eicosenoylcarnitine(9) [mitochondria] + L-carnitine [cytosol] -> eicosenoylcarnitine(9) [cytosol] + L-carnitine [mitochondria]
   Genes: SLC22A9 or SLC22A1 or SLC25A20 or SLC25A29 or SLC22A4 Closed in the default model.

45. MAR02689, EC 2.3.1.7
   9-eicosenoyl-CoA + L-carnitine -> CoA + eicosenoylcarnitine(11)  (mitochondria)
   Genes: CRAT or CPT2 Closed in the default model.

46. MAR02688
   eicosenoylcarnitine(11) [mitochondria] + L-carnitine [cytosol] -> eicosenoylcarnitine(11) [cytosol] + L-carnitine [mitochondria]
   Genes: SLC22A9 or SLC22A1 or SLC25A20 or SLC25A29 or SLC22A4 Closed in the default model.

47. MAR02691
   (8Z,11Z)-eicosadienoylcarnitine [cytosol] + L-carnitine [mitochondria] -> (8Z,11Z)-eicosadienoylcarnitine [mitochondria] + L-carnitine [cytosol]
   Genes: SLC22A9 or SLC22A1 or SLC25A20 or SLC25A29 or SLC22A4 Closed in the default model.

48. MAR02644
   heptadecanoylcarnitine [mitochondria] + L-carnitine [cytosol] -> heptadecanoylcarnitine [cytosol] + L-carnitine [mitochondria]
   Genes: SLC22A9 or SLC22A1 or SLC25A20 or SLC25A29 or SLC22A4 Closed in the default model.

49. MAR02692, EC 2.3.1.7
   (8Z,11Z)-eicosadienoyl-CoA + L-carnitine -> (8Z,11Z)-eicosadienoylcarnitine + CoA  (mitochondria)
   Genes: CRAT or CPT2 Closed in the default model.

50. MAR02695
   (5Z,8Z,11Z)-eicosatrienoylcarnitine [cytosol] + L-carnitine [mitochondria] -> (5Z,8Z,11Z)-eicosatrienoylcarnitine [mitochondria] + L-carnitine [cytosol]
   Genes: SLC22A9 or SLC22A1 or SLC25A20 or SLC25A29 or SLC22A4 Closed in the default model.

51. MAR02655
   L-carnitine [cytosol] + stearoylcarnitine [mitochondria] -> L-carnitine [mitochondria] + stearoylcarnitine [cytosol]
   Genes: SLC22A9 or SLC22A1 or SLC25A20 or SLC25A29 or SLC22A4 Closed in the default model.

52. MAR02697, EC 2.3.1.7
   (5Z,8Z,11Z)-eicosatrienoyl-CoA + L-carnitine -> (5Z,8Z,11Z)-eicosatrienoylcarnitine + CoA  (mitochondria)
   Genes: CRAT or CPT2 Closed in the default model.

53. MAR02700
   heneicosanoylcarnitine [mitochondria] + L-carnitine [cytosol] <-> heneicosanoylcarnitine [cytosol] + L-carnitine [mitochondria]
   Genes: SLC22A9 or SLC22A1 or SLC25A20 or SLC25A29 or SLC22A4

54. MAR02701, EC 2.3.1.7
   CoA + heneicosanoylcarnitine <-> heneicosanoyl-CoA + L-carnitine  (mitochondria)
   Genes: CRAT or CPT2

55. MAR02703
   docosanoylcarnitine [mitochondria] + L-carnitine [cytosol] <-> docosanoylcarnitine [cytosol] + L-carnitine [mitochondria]
   Genes: SLC22A9 or SLC22A1 or SLC25A20 or SLC25A29 or SLC22A4

56. MAR02704, EC 2.3.1.7
   CoA + docosanoylcarnitine <-> docosanoyl-CoA + L-carnitine  (mitochondria)
   Genes: CRAT or CPT2

57. MAR02706
   docosenoylcarnitine [mitochondria] + L-carnitine [cytosol] <-> docosenoylcarnitine [cytosol] + L-carnitine [mitochondria]
   Genes: SLC22A9 or SLC22A1 or SLC25A20 or SLC25A29 or SLC22A4

58. MAR02707, EC 2.3.1.7
   (13Z)-docosenoyl-CoA + L-carnitine <-> CoA + docosenoylcarnitine  (mitochondria)
   Genes: CRAT or CPT2

59. MAR02710, EC 2.3.1.7
   (11Z)-docosenoyl-CoA + L-carnitine -> CoA + docosenoylcarnitine(11)  (mitochondria)
   Genes: CRAT or CPT2 Closed in the default model.

60. MAR02709
   docosenoylcarnitine(11) [mitochondria] + L-carnitine [cytosol] -> docosenoylcarnitine(11) [cytosol] + L-carnitine [mitochondria]
   Genes: SLC22A9 or SLC22A1 or SLC25A20 or SLC25A29 or SLC22A4 Closed in the default model.

61. MAR02715
   (6Z,9Z,12Z,15Z)-octadecatetraenoylcarnitine [cytosol] + L-carnitine [mitochondria] -> (6Z,9Z,12Z,15Z)-octadecatetraenoylcarnitine [mitochondria] + L-carnitine [cytosol]
   Genes: SLC22A9 or SLC22A1 or SLC25A20 or SLC25A29 or SLC22A4 Closed in the default model.

62. MAR02716, EC 2.3.1.7
   (6Z,9Z,12Z,15Z)-octadecatetraenoyl-CoA + L-carnitine <-> (6Z,9Z,12Z,15Z)-octadecatetraenoylcarnitine + CoA  (mitochondria)
   Genes: CRAT or CPT2

63. MAR02661
   L-carnitine [cytosol] + octadecenoylcarnitine(7) [mitochondria] -> L-carnitine [mitochondria] + octadecenoylcarnitine(7) [cytosol]
   Genes: SLC22A9 or SLC22A1 or SLC25A20 or SLC25A29 or SLC22A4 Closed in the default model.

64. MAR02718
   (8Z,11Z,14Z,17Z)-eicosatetraenoylcarnitine [cytosol] + L-carnitine [mitochondria] <-> (8Z,11Z,14Z,17Z)-eicosatetraenoylcarnitine [mitochondria] + L-carnitine [cytosol]
   Genes: SLC22A9 or SLC22A1 or SLC25A20 or SLC25A29 or SLC22A4

65. MAR02664
   L-carnitine [cytosol] + L-oleoylcarnitine [mitochondria] -> L-carnitine [mitochondria] + L-oleoylcarnitine [cytosol]
   Genes: SLC22A9 or SLC22A1 or SLC25A20 or SLC25A29 or SLC22A4
   Evidence: PMID 14598172, 18406340, 6361812, 8132483, 1735445, 1988962, 2351134, 2355017, 7892212 Closed in the default model.

66. MAR02719, EC 2.3.1.7
   (8Z,11Z,14Z,17Z)-eicosatetraenoyl-CoA + L-carnitine -> (8Z,11Z,14Z,17Z)-eicosatetraenoylcarnitine + CoA  (mitochondria)
   Genes: CRAT or CPT2 Closed in the default model.

67. MAR02722
   (5Z,8Z,11Z,14Z,17Z)-eicosapentaenoylcarnitine [cytosol] + L-carnitine [mitochondria] <-> (5Z,8Z,11Z,14Z,17Z)-eicosapentaenoylcarnitine [mitochondria] + L-carnitine [cytosol]
   Genes: SLC22A9 or SLC22A1 or SLC25A20 or SLC25A29 or SLC22A4

68. MAR02676
   L-carnitine [cytosol] + nonadecanoylcarnitine [mitochondria] -> L-carnitine [mitochondria] + nonadecanoylcarnitine [cytosol]
   Genes: SLC22A9 or SLC22A1 or SLC25A20 or SLC25A29 or SLC22A4 Closed in the default model.

69. MAR02724, EC 2.3.1.7
   (5Z,8Z,11Z,14Z,17Z)-eicosapentaenoyl-CoA + L-carnitine -> (5Z,8Z,11Z,14Z,17Z)-eicosapentaenoylcarnitine + CoA  (mitochondria)
   Genes: CRAT or CPT2 Closed in the default model.

70. MAR02727
   (7Z,10Z,13Z,16Z,19Z)-docosapentaenoylcarnitine [cytosol] + L-carnitine [mitochondria] <-> (7Z,10Z,13Z,16Z,19Z)-docosapentaenoylcarnitine [mitochondria] + L-carnitine [cytosol]
   Genes: SLC22A9 or SLC22A1 or SLC25A20 or SLC25A29 or SLC22A4

71. MAR02712
   L-carnitine [cytosol] + octadecatrienoylcarnitine [mitochondria] -> L-carnitine [mitochondria] + octadecatrienoylcarnitine [cytosol]
   Genes: SLC22A9 or SLC22A1 or SLC25A20 or SLC25A29 or SLC22A4 Closed in the default model.

72. MAR02729, EC 2.3.1.7
   (7Z,10Z,13Z,16Z,19Z)-docosapentaenoyl-CoA + L-carnitine -> (7Z,10Z,13Z,16Z,19Z)-docosapentaenoylcarnitine + CoA  (mitochondria)
   Genes: CRAT or CPT2 Closed in the default model.

73. MAR02732, EC 2.3.1.7
   (4Z,7Z,10Z,13Z,16Z,19Z)-docosahexaenoyl-CoA + L-carnitine <-> CoA + docosahexaenoylcarnitine  (mitochondria)
   Genes: CRAT or CPT2

74. MAR02731
   docosahexaenoylcarnitine [mitochondria] + L-carnitine [cytosol] -> docosahexaenoylcarnitine [cytosol] + L-carnitine [mitochondria]
   Genes: SLC22A9 or SLC22A1 or SLC25A20 or SLC25A29 or SLC22A4 Closed in the default model.

75. MAR02734
   (11Z,14Z,17Z)-eicosatrienoylcarnitine [cytosol] + L-carnitine [mitochondria] -> (11Z,14Z,17Z)-eicosatrienoylcarnitine [mitochondria] + L-carnitine [cytosol]
   Genes: SLC22A9 or SLC22A1 or SLC25A20 or SLC25A29 or SLC22A4 Closed in the default model.

76. MAR02744
   L-carnitine [cytosol] + linoleic-carnitine [mitochondria] -> L-carnitine [mitochondria] + linoleic-carnitine [cytosol]
   Genes: SLC22A9 or SLC22A1 or SLC25A20 or SLC25A29 or SLC22A4 Closed in the default model.

77. MAR02735, EC 2.3.1.7
   (11Z,14Z,17Z)-eicosatrienoyl-CoA + L-carnitine -> (11Z,14Z,17Z)-eicosatrienoylcarnitine + CoA  (mitochondria)
   Genes: CRAT or CPT2 Closed in the default model.

78. MAR02737
   13,16,19-docosatrienoylcarnitine [cytosol] + L-carnitine [mitochondria] -> 13,16,19-docosatrienoylcarnitine [mitochondria] + L-carnitine [cytosol]
   Genes: SLC22A9 or SLC22A1 or SLC25A20 or SLC25A29 or SLC22A4 Closed in the default model.

79. MAR02748
   gamma-linolenoylcarnitine [mitochondria] + L-carnitine [cytosol] -> gamma-linolenoylcarnitine [cytosol] + L-carnitine [mitochondria]
   Genes: SLC22A9 or SLC22A1 or SLC25A20 or SLC25A29 or SLC22A4 Closed in the default model.

80. MAR02738, EC 2.3.1.7
   13,16,19-docosatrienoyl-CoA + L-carnitine -> 13,16,19-docosatrienoylcarnitine + CoA  (mitochondria)
   Genes: CRAT or CPT2 Closed in the default model.

81. MAR02740
   10,13,16,19-docosatetraenoylcarnitine [cytosol] + L-carnitine [mitochondria] -> 10,13,16,19-docosatetraenoylcarnitine [mitochondria] + L-carnitine [cytosol]
   Genes: SLC22A9 or SLC22A1 or SLC25A20 or SLC25A29 or SLC22A4 Closed in the default model.

82. MAR02753
   eicosatrienoylcarnitine [mitochondria] + L-carnitine [cytosol] <-> eicosatrienoylcarnitine [cytosol] + L-carnitine [mitochondria]
   Genes: SLC22A9 or SLC22A1 or SLC25A20 or SLC25A29 or SLC22A4

83. MAR02741, EC 2.3.1.7
   10,13,16,19-docosatetraenoyl-CoA + L-carnitine -> 10,13,16,19-docosatetraenoylcarnitine + CoA  (mitochondria)
   Genes: CRAT or CPT2 Closed in the default model.

84. MAR02750, EC 2.3.1.7
   CoA + gamma-linolenoylcarnitine <-> gamma-linolenoyl-CoA + L-carnitine  (mitochondria)
   Genes: CRAT or CPT2

85. MAR02757
   arachidonyl-carnitine [mitochondria] + L-carnitine [cytosol] <-> arachidonyl-carnitine [cytosol] + L-carnitine [mitochondria]
   Genes: SLC22A9 or SLC22A1 or SLC25A20 or SLC25A29 or SLC22A4

86. MAR02760
   L-carnitine [cytosol] + ocosatetraenoylcarnitine [mitochondria] <-> L-carnitine [mitochondria] + ocosatetraenoylcarnitine [cytosol]
   Genes: SLC22A9 or SLC22A1 or SLC25A20 or SLC25A29 or SLC22A4

87. MAR02761, EC 2.3.1.7
   (7Z,10Z,13Z,16Z)-docosatetraenoyl-CoA + L-carnitine -> CoA + ocosatetraenoylcarnitine  (mitochondria)
   Genes: CRAT or CPT2 Closed in the default model.

88. MAR02764
   (4Z,7Z,10Z,13Z,16Z)-docosapentaenoylcarnitine [cytosol] + L-carnitine [mitochondria] -> (4Z,7Z,10Z,13Z,16Z)-docosapentaenoylcarnitine [mitochondria] + L-carnitine [cytosol]
   Genes: SLC22A9 or SLC22A1 or SLC25A20 or SLC25A29 or SLC22A4 Closed in the default model.

89. MAR02766, EC 2.3.1.7
   (4Z,7Z,10Z,13Z,16Z)-docosapentaenoyl-CoA + L-carnitine <-> (4Z,7Z,10Z,13Z,16Z)-docosapentaenoylcarnitine + CoA  (mitochondria)
   Genes: CRAT or CPT2

90. MAR02769
   eicosadienoylcarnitine [mitochondria] + L-carnitine [cytosol] -> eicosadienoylcarnitine [cytosol] + L-carnitine [mitochondria]
   Genes: SLC22A9 or SLC22A1 or SLC25A20 or SLC25A29 or SLC22A4 Closed in the default model.

91. MAR02770, EC 2.3.1.7
   (11Z,14Z)-eicosadienoyl-CoA + L-carnitine -> CoA + eicosadienoylcarnitine  (mitochondria)
   Genes: CRAT or CPT2 Closed in the default model.

92. MAR02772
   (13Z,16Z)-docosadienoylcarnitine [cytosol] + L-carnitine [mitochondria] -> (13Z,16Z)-docosadienoylcarnitine [mitochondria] + L-carnitine [cytosol]
   Genes: SLC22A9 or SLC22A1 or SLC25A20 or SLC25A29 or SLC22A4 Closed in the default model.

93. MAR02773, EC 2.3.1.7
   (13Z,16Z)-docosadienoyl-CoA + L-carnitine -> (13Z,16Z)-docosadienoylcarnitine + CoA + H+  (mitochondria)
   Genes: CRAT or CPT2 Closed in the default model.

94. MAR02775
   10,13,16-docosatrienoylcarnitine [cytosol] + L-carnitine [mitochondria] -> 10,13,16-docosatrienoylcarnitine [mitochondria] + L-carnitine [cytosol]
   Genes: SLC22A9 or SLC22A1 or SLC25A20 or SLC25A29 or SLC22A4 Closed in the default model.

95. MAR02776, EC 2.3.1.7
   10,13,16-docosatrienoyl-CoA + L-carnitine -> 10,13,16-docosatrienoylcarnitine + CoA  (mitochondria)
   Genes: CRAT or CPT2 Closed in the default model.

96. MAR03519
   4(R),8-dimethyl-nonanoyl-CoA + L-carnitine <-> 4,8-dimethylnonanoylcarnitine + CoA  (mitochondria)
   MetaNetX MNXR96377

97. MAR03520
   4,8-dimethylnonanoylcarnitine [cytosol] + L-carnitine [mitochondria] -> 4,8-dimethylnonanoylcarnitine [mitochondria] + L-carnitine [cytosol]
   MetaNetX MNXR97625 Closed in the default model.

98. MAR08417
   2(S),6-dimethyl-heptanoyl-CoA + L-carnitine <-> 2,6-dimethylheptanoyl-carnitine + CoA  (mitochondria)
   MetaNetX MNXR97521

99. MAR08418
   2,6-dimethylheptanoyl-carnitine [cytosol] + L-carnitine [mitochondria] -> 2,6-dimethylheptanoyl-carnitine [mitochondria] + L-carnitine [cytosol]
   MetaNetX MNXR96377 Closed in the default model.

100. MAR02601, EC 2.3.1.7
   CoA + malonyl-carnitin -> L-carnitine + malonyl-CoA  (mitochondria)
   Genes: CRAT or CPT2
   Evidence: PMID 1735445, 1988962, 2355017, 6361812, 7892212
   KEGG R01923; MetaNetX MNXR105343, MNXR107232 Closed in the default model.

101. MAR02604, EC 2.3.1.7
   CoA + dodecanoylcarnitine -> lauroyl-CoA + L-carnitine  (mitochondria)
   Genes: CRAT or CPT2 Closed in the default model.

102. MAR02607, EC 2.3.1.7
   CoA + tridecanoylcarnitine -> L-carnitine + tridecanoyl-CoA  (mitochondria)
   Genes: CRAT or CPT2 Closed in the default model.

103. MAR02610, EC 2.3.1.7
   CoA + tetradecanoylcarnitine -> L-carnitine + myristoyl-CoA  (mitochondria)
   Genes: CRAT or CPT2 Closed in the default model.

104. MAR02640, EC 2.3.1.7
   CoA + palmitoleoyl-carnitine -> L-carnitine + palmitoleoyl-CoA  (mitochondria)
   Genes: CRAT or CPT2
   Evidence: PMID 1735445, 1988962, 2355017, 6361812, 7892212
   KEGG R01923; MetaNetX MNXR107232 Closed in the default model.

105. MAR02662, EC 2.3.1.7
   CoA + octadecenoylcarnitine(7) -> cis-vaccenoyl-CoA + L-carnitine  (mitochondria)
   Genes: CRAT or CPT2 Closed in the default model.

106. MAR02665, EC 2.3.1.7
   CoA + L-oleoylcarnitine -> L-carnitine + oleoyl-CoA  (mitochondria)
   Genes: CRAT or CPT2
   Evidence: PMID 1735445, 1988962, 2355017, 6361812, 7892212 Closed in the default model.

107. MAR02677, EC 2.3.1.7
   CoA + nonadecanoylcarnitine -> L-carnitine + nonadecanoyl-CoA  (mitochondria)
   Genes: CRAT or CPT2 Closed in the default model.

108. MAR02680, EC 2.3.1.7
   CoA + eicosanoylcarnitine -> eicosanoyl-CoA + L-carnitine  (mitochondria)
   Genes: CRAT or CPT2 Closed in the default model.

109. MAR02713, EC 2.3.1.7
   CoA + octadecatrienoylcarnitine -> L-carnitine + linolenoyl-CoA  (mitochondria)
   Genes: CRAT or CPT2 Closed in the default model.

110. MAR02745, EC 2.3.1.7
   CoA + linoleic-carnitine -> L-carnitine + linoleoyl-CoA  (mitochondria)
   Genes: CRAT or CPT2

111. MAR02754, EC 2.3.1.7
   CoA + eicosatrienoylcarnitine -> dihomo-gamma-linolenoyl-CoA + L-carnitine  (mitochondria)
   Genes: CRAT or CPT2 Closed in the default model.

112. MAR02758, EC 2.3.1.7
   arachidonyl-carnitine + CoA -> arachidonyl-CoA + L-carnitine  (mitochondria)
   Genes: CRAT or CPT2
   KEGG R01923 Closed in the default model.

Genes: SLC25A20, CRAT, CPT2, CROT, SLC25A29, SLC22A9, SLC22A1, SLC22A4